One subsystem of Lactobacillus salivarius strain AH43348 (Tjmoutinho/Lactobacillus), a genome-scale metabolic model of Ligilactobacillus salivarius: 7 reactions and 4 genes.
The model file names no subsystems; reactions are grouped by the subsystem or pathway that their identifiers have in BiGG, VMH, KEGG or MetaCyc, so a group may be only a fragment of its pathway.

1. UDP-N-acetylmuramoyl-L-alanyl-D-glutamate:L-lysine gamma-ligase (ADP-forming), EC 6.3.2.7
   ATP + L-Lysine + UDP-N-acetylmuramoyl-L-alanyl-D-glutamate ⇌ ADP + Phosphate + H+ + UDP-N-acetylmuramoyl-L-alanyl-D-glutamyl-L-lysine  (cytosol)
   Genes: 1624__SBML_DOTDSBML_DOT__peg_._204

2. Undecaprenyl-diphosphate phosphohydrolase, EC 3.6.1.27
   H2O + Bactoprenyl diphosphate → Phosphate + 2 H+ + Undecaprenylphosphate  (cytosol)

3. UDPMurAc(oyl-L-Ala-D-gamma-Glu-L-Lys-D-Ala-D-Ala):undecaprenyl-phosphate phospho-N-acetylmuramoyl-pentapeptide-transferase, EC 2.7.8.13
   Undecaprenylphosphate + UDPMurAc(oyl-L-Ala-D-gamma-Glu-L-Lys-D-Ala-D-Ala) ⇌ UMP + MurAc(oyl-L-Ala-D-gamma-Glu-L-Lys-D-Ala-D-Ala)-diphospho- undecaprenol  (cytosol)
   Genes: 1624__SBML_DOTDSBML_DOT__peg_._729

4. UDP-N-acetylmuramoyl-L-alanyl-gamma-D-glutamyl-meso-2,6-diaminopimeloyl-D-alanyl-D-alanine:undecaprenyl-phosphate phospho-N-acetylmuramoyl-pentapeptide-transferase, EC 2.7.8.13
   Undecaprenylphosphate + UDP-N-acetylmuramoyl-L-alanyl-D-glutamyl-6-carboxy-L-lysyl-D-alanyl- D-alanine ⇌ UMP + Undecaprenyl-diphospho-N-acetylmuramoyl-L-alanyl-D-glutamyl-meso-2-6-diaminopimeloyl-D-alanyl-D-alanine  (cytosol)
   Genes: 1624__SBML_DOTDSBML_DOT__peg_._729

5. UDP-N-acetyl-D-glucosamine:undecaprenyl-diphospho-N-acetylmuramoyl-L-alanyl-gamma-D-glutamyl-meso-2,6-diaminopimeloyl-D-alanyl-D-alanine 4-beta-N-acetylglucosaminlytransferase, EC 2.4.1.227
   UDP-N-acetylglucosamine + Undecaprenyl-diphospho-N-acetylmuramoyl-L-alanyl-D-glutamyl-meso-2-6-diaminopimeloyl-D-alanyl-D-alanine ⇌ UDP + Undecaprenyl-diphospho-N-acetylmuramoyl--N-acetylglucosamine-L-ala-D-glu-meso-2-6-diaminopimeloyl-D-ala-D-ala  (cytosol)
   Genes: 1624__SBML_DOTDSBML_DOT__peg_._727

6. UDP-N-acetyl-D-glucosamine:N-acetyl-alpha-D-muramyl(oyl-L-Ala-gamma-D-Glu-L-Lys-D-Ala-D-Ala)-diphosphoundecaprenol 4-beta-N-acetylglucosaminlytransferase, EC 2.4.1.227
   UDP-N-acetylglucosamine + MurAc(oyl-L-Ala-D-gamma-Glu-L-Lys-D-Ala-D-Ala)-diphospho- undecaprenol ⇌ UDP + Undecaprenyl-diphospho-N-acetylmuramoyl-(N-acetylglucosamine)-L-alanyl-gamma-D-glutamyl-L-lysyl-D-alanyl-D-alanine  (cytosol)
   Genes: 1624__SBML_DOTDSBML_DOT__peg_._727

7. Undecaprenyl-diphospho-N-acetylmuramoyl-(N-acetylglucosamine)-L-alanyl-gamma-D-glutamyl-L-lysyl-D-alanyl-D-alanine:ammonia ligase (ADP-forming), EC 6.3.5.-
   ATP + NH3 + Undecaprenyl-diphospho-N-acetylmuramoyl-(N-acetylglucosamine)-L-alanyl-gamma-D-glutamyl-L-lysyl-D-alanyl-D-alanine → ADP + Phosphate + H+ + Undecaprenyl-diphospho-N-acetylmuramoyl-(N-acetylglucosamine)-L-alanyl-D-isoglutaminyl-L-lysyl-D-alanyl-D-alanine  (cytosol)
   Genes: 1624__SBML_DOTDSBML_DOT__peg_._213

Subsystem: Peptidoglycan biosynthesis